# Metabolic pathways - Paludibacter propionicigenes (part 6 of 6)
KEGG pathway ppn01100
Organism: Paludibacter propionicigenes (Prokaryotes > Bacteria > Bacteroidota > Paludibacter)
Genes are placed on KEGG's reference pathway by orthology. The organism may not use every step.

## Further reactions
(S)-4-Hydroxymandelonitrile <=> Dhurrin. Dhurrin + H2O <=> (S)-4-Hydroxymandelonitrile + beta-D-Glucose (R10035, EC 3.2.1.21). Catalysed by beta-glucosidase: Palpr_0243, Palpr_0341, Palpr_1269, Palpr_1634, Palpr_1635, Palpr_2004, Palpr_2005, Palpr_2117, Palpr_2120, Palpr_2557, Palpr_2918.
N-Acylsphingosine <=> Glucosylceramide. Glucosylceramide + H2O <=> D-Glucose + N-Acylsphingosine (R01498, EC 3.2.1.45). Catalysed by glucosylceramidase: Palpr_0237, Palpr_0238.
L-Ribulose 5-phosphate <=> L-Ribulose. ATP + L-Ribulose <=> ADP + L-Ribulose 5-phosphate (R02439, EC 2.7.1.16). Catalysed by L-ribulokinase: Palpr_2778.
Propanoate <=> Propanoyl-CoA. ATP + Propanoate + CoA <=> AMP + Diphosphate + Propanoyl-CoA (R00925, EC 6.2.1.1). Catalysed by acetyl-CoA synthetase: Palpr_2011.
Propanoate <=> Propanoyl phosphate. ATP + Propanoate <=> ADP + Propanoyl phosphate (R01353, EC 2.7.2.1). Catalysed by acetate kinase: Palpr_2063, Palpr_2064.
D-Tagatose 6-phosphate <=> D-Tagatose 1,6-bisphosphate. D-Tagatose 6-phosphate + ATP <=> D-Tagatose 1,6-bisphosphate + ADP (R03236, EC 2.7.1.11). Catalysed by 6-phosphofructokinase 1: Palpr_2798.
D-Tagatose 6-phosphate <=> D-Tagatose 1,6-bisphosphate. CTP + D-Tagatose 6-phosphate <=> CDP + D-Tagatose 1,6-bisphosphate (R03237, EC 2.7.1.11). Catalysed by 6-phosphofructokinase 1: Palpr_2798.
D-Tagatose 6-phosphate <=> D-Tagatose 1,6-bisphosphate. UTP + D-Tagatose 6-phosphate <=> UDP + D-Tagatose 1,6-bisphosphate (R03238, EC 2.7.1.11). Catalysed by 6-phosphofructokinase 1: Palpr_2798.
D-Tagatose 6-phosphate <=> D-Tagatose 1,6-bisphosphate. ITP + D-Tagatose 6-phosphate <=> IDP + D-Tagatose 1,6-bisphosphate (R03239, EC 2.7.1.11). Catalysed by 6-phosphofructokinase 1: Palpr_2798.
myo-Inositol 4-phosphate <=> myo-Inositol. myo-Inositol 4-phosphate + H2O <=> myo-Inositol + Orthophosphate (R01186, EC 3.1.3.25). Catalysed by myo-inositol-1(or 4)-monophosphatase: Palpr_2870.
Agmatine <=> N-Carbamoylputrescine. Agmatine + H2O <=> N-Carbamoylputrescine + Ammonia (R01416, EC 3.5.3.12). Catalysed by agmatine deiminase: Palpr_2820.
N-Carbamoylputrescine <=> Putrescine. N-Carbamoylputrescine + H2O <=> Putrescine + CO2 + Ammonia (R01152, EC 3.5.1.53). Catalysed by N-carbamoylputrescine amidase: Palpr_2819.
Putrescine <=> N-Acetylputrescine. Acetyl-CoA + Putrescine <=> CoA + N-Acetylputrescine (R01154, EC 2.3.1.57). Catalysed by diamine N-acetyltransferase: Palpr_1077.
Carboxyspermidine <=> Spermidine. Carboxyspermidine <=> Spermidine + CO2 (R09081, EC 4.1.1.96). Catalysed by carboxynorspermidine decarboxylase: Palpr_2823.
Agmatine <=> N1-[(S)-3-amino-3-carboxypropyl]agmatine. N1-[(S)-3-amino-3-carboxypropyl]agmatine + NADP+ + H2O <=> Agmatine + L-Aspartate 4-semialdehyde + NADPH + H+ (R13291, EC 1.5.1.55). Catalysed by carboxyaminopropylagmatine dehydrogenase: Palpr_2822.
L-Glutamate 5-semialdehyde <=> L-Glutamate. L-Glutamate 5-semialdehyde + NAD+ + H2O <=> L-Glutamate + NADH + H+ (R00245, EC 1.2.1.88). Catalysed by RHH-type transcriptional regulator, proline utilization regulon repressor / proline dehydrogenase / delta 1-pyrroline-5-carboxylate dehydrogenase: Palpr_1000.
3'-Phosphoadenylyl sulfate <=> Adenylyl sulfate. 3'-Phosphoadenylyl sulfate + H2O <=> Adenylyl sulfate + Orthophosphate (R00508, EC 3.1.3.7). Catalysed by bifunctional oligoribonuclease and PAP phosphatase NrnA: Palpr_2749.
D-Galactose <=> D-Tagatose (R13545, EC 5.3.1.4). Catalysed by L-arabinose isomerase: Palpr_2779.
Arabinan <=> L-Arabinose. Arabinan + H2O <=> Arabinan + L-Arabinose (R01762, EC 3.2.1.55). Catalysed by alpha-L-arabinofuranosidase: Palpr_0342, Palpr_0582, Palpr_0584, Palpr_2780; arabinoxylan arabinofuranohydrolase: Palpr_1628, Palpr_1629, Palpr_1631.
Lactose <=> alpha-D-Glucose + D-Galactose. Lactose + H2O <=> alpha-D-Glucose + D-Galactose (R01678, EC 3.2.1.23). Catalysed by beta-galactosidase: Palpr_0075, Palpr_0579, Palpr_1633, Palpr_1817, Palpr_2137.
Raffinose <=> Sucrose. Raffinose + H2O <=> D-Galactose + Sucrose (R01103, EC 3.2.1.22). Catalysed by alpha-galactosidase: Palpr_1626, Palpr_1630, Palpr_1815.
Melibiose <=> D-Glucose. Melibiose + H2O <=> D-Galactose + D-Glucose (R01101, EC 3.2.1.22). Catalysed by alpha-galactosidase: Palpr_1626, Palpr_1630, Palpr_1815.
D-Gal alpha 1->6D-Gal alpha 1->6D-Glucose <=> D-Galactose. D-Gal alpha 1->6D-Gal alpha 1->6D-Glucose + H2O <=> D-Galactose + Melibiose (R05549, EC 3.2.1.22). Catalysed by alpha-galactosidase: Palpr_1626, Palpr_1630, Palpr_1815.
Raffinose <=> Stachyose. Stachyose + H2O <=> Raffinose + D-Galactose (R03634, EC 3.2.1.22). Catalysed by alpha-galactosidase: Palpr_1626, Palpr_1630, Palpr_1815.
sn-Glycerol 3-phosphate <=> Glycerone phosphate. sn-Glycerol 3-phosphate + NAD+ <=> Glycerone phosphate + NADH + H+ (R00842, EC 1.1.1.94). Catalysed by glycerol-3-phosphate dehydrogenase (NAD(P)+): Palpr_3046.
sn-Glycerol 3-phosphate <=> Glycerone phosphate. sn-Glycerol 3-phosphate + NADP+ <=> Glycerone phosphate + NADPH + H+ (R00844, EC 1.1.1.94). Catalysed by glycerol-3-phosphate dehydrogenase (NAD(P)+): Palpr_3046.
sn-Glycerol 3-phosphate <=> 1-Acyl-sn-glycerol 3-phosphate. Acyl phosphate + sn-Glycerol 3-phosphate <=> 1-Acyl-sn-glycerol 3-phosphate + Orthophosphate (R12241, EC 2.3.1.275). Catalysed by acyl phosphate:glycerol-3-phosphate acyltransferase: Palpr_0028.
1,2-Diacyl-sn-glycerol <=> Phosphatidate. ATP + 1,2-Diacyl-sn-glycerol <=> ADP + Phosphatidate (R02240, EC 2.7.1.107). Catalysed by diacylglycerol kinase (ATP): Palpr_1899.
1,2-Diacyl-sn-glycerol <=> 1,2-Diacyl-3-alpha-D-glucosyl-sn-glycerol. UDP-glucose + 1,2-Diacyl-sn-glycerol <=> UDP + 1,2-Diacyl-3-alpha-D-glucosyl-sn-glycerol (R10850, EC 2.4.1.337). Catalysed by 1,2-diacylglycerol 3-alpha-glucosyltransferase: Palpr_1537.
N-Acetyl-D-glucosamine 6-phosphate <=> N-Acetylmuramic acid 6-phosphate. (R)-Lactate + N-Acetyl-D-glucosamine 6-phosphate <=> N-Acetylmuramic acid 6-phosphate + H2O (R08555, EC 4.2.1.126). Catalysed by N-acetylmuramic acid 6-phosphate etherase: Palpr_2710.
Lactosylceramide <=> Globotriaosylceramide. H2O + Globotriaosylceramide <=> D-Galactose + Lactosylceramide (R05961, EC 3.2.1.22). Catalysed by alpha-galactosidase: Palpr_1626, Palpr_1630, Palpr_1815.
Globotriaosylceramide <=> Globoside. H2O + Globoside <=> N-Acetyl-D-galactosamine + Globotriaosylceramide (R05963, EC 3.2.1.52). Catalysed by hexosaminidase: Palpr_1197.
GM3 <=> GM2. GM2 + H2O <=> GM3 + N-Acetyl-D-galactosamine (R06004, EC 3.2.1.52). Catalysed by hexosaminidase: Palpr_1197.
4-Deoxy-L-threo-hex-4-enopyranuronate <=> 5-Dehydro-4-deoxy-D-glucuronate (R13196, EC 4.2.99.25). Catalysed by unsaturated pyranuronate lyase: Palpr_0798.
Ethanolamine <=> Acetaldehyde. Ethanolamine <=> Acetaldehyde + Ammonia (R00749, EC 4.3.1.7). Catalysed by ethanolamine ammonia-lyase large subunit: Palpr_0157; ethanolamine ammonia-lyase small subunit: Palpr_0158.
Phosphatidylglycerophosphate <=> Phosphatidylglycerol. Phosphatidylglycerophosphate + H2O <=> Phosphatidylglycerol + Orthophosphate (R02029, EC 3.1.3.27). Catalysed by phosphatidylglycerophosphatase A: Palpr_2418.
Cardiolipin <=> Phosphatidylglycerol. 2 Phosphatidylglycerol <=> Cardiolipin + Glycerol (R07390, EC 2.7.8.-). Catalysed by cardiolipin synthase A/B: Palpr_1367.
D-Glucose 6-phosphate <=> D-Glucose. ATP + D-Glucose <=> ADP + D-Glucose 6-phosphate (R00299, EC 2.7.1.2). Catalysed by glucokinase: Palpr_0175.
D-Glucose 6-phosphate <=> D-Fructose 6-phosphate (R00771, EC 5.3.1.9). Catalysed by glucose-6-phosphate isomerase: Palpr_3045.
D-Glucose 6-phosphate <=> 1D-myo-Inositol 3-phosphate (R07324, EC 5.5.1.4). Catalysed by myo-inositol-1-phosphate synthase: Palpr_2417.
Lactosylceramide <=> Glucosylceramide. Lactosylceramide + H2O <=> Glucosylceramide + D-Galactose (R03355, EC 3.2.1.23). Catalysed by beta-galactosidase: Palpr_0075, Palpr_0579, Palpr_1633, Palpr_1817, Palpr_2137.
Lactosylceramide sulfate <=> Gangliotriaosylceramide-II3 sulfate. Gangliotriaosylceramide-II3 sulfate + H2O <=> Lactosylceramide sulfate + N-Acetyl-D-galactosamine (R12963, EC 3.2.1.52). Catalysed by hexosaminidase: Palpr_1197.
Glutathione <=> Cys-Gly. Glutathione + H2O <=> Cys-Gly + L-Glutamate (R00494, EC 3.4.19.13). Catalysed by gamma-glutamyltranspeptidase / glutathione hydrolase: Palpr_1600.
Cys-Gly <=> Glycine + L-Cysteine. Cys-Gly + H2O <=> L-Cysteine + Glycine (R00899, EC 3.4.13.-). Catalysed by dipeptidase D: Palpr_1853, Palpr_2411.
Glutathione <=> (5-L-Glutamyl)-L-amino acid. Glutathione + L-Amino acid <=> Cys-Gly + (5-L-Glutamyl)-L-amino acid (R01262, EC 2.3.2.2). Catalysed by gamma-glutamyltranspeptidase / glutathione hydrolase: Palpr_1600.
R-S-Glutathione <=> R-S-Cysteinylglycine. R-S-Glutathione + H2O <=> R-S-Cysteinylglycine + L-Glutamate (R03916, EC 2.3.2.2). Catalysed by gamma-glutamyltranspeptidase / glutathione hydrolase: Palpr_1600.
R-S-Cysteinylglycine <=> S-Substituted L-cysteine. R-S-Cysteinylglycine + H2O <=> S-Substituted L-cysteine + Glycine (R04951, EC 3.4.13.-). Catalysed by dipeptidase D: Palpr_1853, Palpr_2411.
Glutathione disulfide <=> Glutathione. Hydrogen peroxide + 2 Glutathione <=> Glutathione disulfide + 2 H2O (R00274, EC 1.11.1.9). Catalysed by glutathione peroxidase: Palpr_0063.
Nitroalkane <=> Nitrite. Ethylnitronate + Oxygen + Reduced FMN <=> Acetaldehyde + Nitrite + FMN + H2O (R00025, EC 1.13.12.16). Catalysed by nitronate monooxygenase: Palpr_0917.
4-Hydroxy-2-oxoglutarate <=> Glyoxylate. 4-Hydroxy-2-oxoglutarate <=> Pyruvate + Glyoxylate (R00470, EC 4.1.3.42). Catalysed by 2-dehydro-3-deoxyphosphogluconate aldolase / (4S)-4-hydroxy-2-oxoglutarate aldolase: Palpr_0557.
L-Asparagine <=> L-Aspartate. ATP + L-Aspartate + Ammonia <=> AMP + Diphosphate + L-Asparagine (R00483, EC 6.3.1.1). Catalysed by aspartate--ammonia ligase: Palpr_0858.
L-Asparagine <=> L-Aspartate. L-Asparagine + H2O <=> L-Aspartate + Ammonia (R00485, EC 3.5.1.1). Catalysed by L-asparaginase: Palpr_1845.
L-Asparagine <=> L-Aspartate. ATP + L-Aspartate + L-Glutamine + H2O <=> AMP + Diphosphate + L-Asparagine + L-Glutamate (R00578, EC 6.3.5.4). Catalysed by asparagine synthase (glutamine-hydrolysing): Palpr_1107.
ITP <=> IMP. ITP + H2O <=> IMP + Diphosphate (R00720, EC 3.6.1.66). Catalysed by XTP/dITP diphosphohydrolase: Palpr_2364.
ITP <=> IDP. ATP + IDP <=> ADP + ITP (R00722, EC 2.7.4.6). Catalysed by nucleoside-diphosphate kinase: Palpr_2390.
Ethanol <=> Acetaldehyde. Ethanol + NADP+ <=> Acetaldehyde + NADPH + H+ (R00746, EC 1.1.1.2). Catalysed by alcohol dehydrogenase (NADP+): Palpr_2282, Palpr_2608.
Dolichyl phosphate D-mannose <=> GDP-mannose + Dolichyl phosphate. GDP-mannose + Dolichyl phosphate <=> GDP + Dolichyl phosphate D-mannose (R01009, EC 2.4.1.83). Catalysed by dolichol-phosphate mannosyltransferase: Palpr_0934.
Butanoylphosphate <=> Butanoyl-CoA. Butanoyl-CoA + Orthophosphate <=> CoA + Butanoylphosphate (R01174, EC 2.3.1.19). Catalysed by phosphate butyryltransferase: Palpr_3030.
O-Acetyl-L-homoserine <=> L-Homocysteine. O-Acetyl-L-homoserine + Hydrogen sulfide <=> L-Homocysteine + Acetate (R01287, EC 2.5.1.49). Catalysed by O-acetylhomoserine (thiol)-lyase: Palpr_1214, Palpr_1609, Palpr_2586.
2-Oxosuccinamate <=> Oxaloacetate. 2-Oxosuccinamate + H2O <=> Oxaloacetate + Ammonia (R00348, EC 3.5.1.3). Catalysed by omega-amidase: Palpr_0199.
Acyl-[acyl-carrier protein] <=> trans-2,3-Dehydroacyl-[acyl-carrier protein]. Acyl-[acyl-carrier protein] + NADP+ <=> trans-2,3-Dehydroacyl-[acyl-carrier protein] + NADPH + H+ (R01404, EC 1.3.1.10). Catalysed by enoyl-[acyl-carrier protein] reductase I: Palpr_1739.
1,4-beta-D-Xylan <=> D-Xylose. D-Xylose + 1,4-beta-D-Xylan <=> 1,4-beta-D-Xylan + H2O (R01433, EC 3.2.1.37). Catalysed by xylan 1,4-beta-xylosidase: Palpr_1656, Palpr_1658, Palpr_2003, Palpr_2118, Palpr_2917.
D-Xylose <=> D-Xylulose (R01432, EC 5.3.1.5). Catalysed by xylose isomerase: Palpr_0695.
Cob(I)alamin <=> Cobamide coenzyme. ATP + Cob(I)alamin <=> Triphosphate + Cobamide coenzyme (R01492, EC 2.5.1.17). Catalysed by cob(I)alamin adenosyltransferase: Palpr_2500; cob(I)alamin adenosyltransferase: Palpr_0789, Palpr_2574.
Deoxycytidine <=> dCMP. dCMP + H2O <=> Deoxycytidine + Orthophosphate (R01664, EC 3.1.3.5). Catalysed by 5'-nucleotidase: Palpr_1840; 5'/3'-nucleotidase: 5'-nucleotidase.
Butanoylphosphate <=> Butanoic acid. ATP + Butanoic acid <=> ADP + Butanoylphosphate (R01688, EC 2.7.2.7). Catalysed by butyrate kinase: Palpr_2900.
Pyridoxal <=> Pyridoxamine. Pyridoxamine + H2O + Oxygen <=> Pyridoxal + Ammonia + Hydrogen peroxide (R01710, EC 1.4.3.5). Catalysed by pyridoxamine 5'-phosphate oxidase: Palpr_0098.
Pyridoxal <=> Pyridoxine. Pyridoxine + Oxygen <=> Pyridoxal + Hydrogen peroxide (R01711, EC 1.4.3.5). Catalysed by pyridoxamine 5'-phosphate oxidase: Palpr_0098.
(R)-S-Lactoylglutathione <=> (R)-Lactate. (R)-S-Lactoylglutathione + H2O <=> Glutathione + (R)-Lactate (R01736, EC 3.1.2.6). Catalysed by hydroxyacylglutathione hydrolase: Palpr_0685.
O-Acetyl-L-homoserine <=> L-Homoserine. Acetyl-CoA + L-Homoserine <=> CoA + O-Acetyl-L-homoserine (R01776, EC 2.3.1.31). Catalysed by homoserine O-succinyltransferase/O-acetyltransferase: Palpr_0193.
O-Acetyl-L-homoserine <=> L-Homocysteine. O-Acetyl-L-homoserine + Thiosulfate + Thioredoxin + H+ <=> L-Homocysteine + Sulfite + Thioredoxin disulfide + Acetate (R02026). Catalysed by O-acetylhomoserine (thiol)-lyase: Palpr_1214, Palpr_1609, Palpr_2586.
Nicotinamide-beta-riboside <=> Nicotinamide. Nicotinamide-beta-riboside + Orthophosphate <=> Nicotinamide + alpha-D-Ribose 1-phosphate (R02294, EC 2.4.2.1). Catalysed by purine-nucleoside phosphorylase: Palpr_2188.
Nicotinamide-beta-riboside <=> Nicotinamide D-ribonucleotide. Nicotinamide D-ribonucleotide + H2O <=> Nicotinamide-beta-riboside + Orthophosphate (R02323, EC 3.1.3.5). Catalysed by 5'-nucleotidase: Palpr_1840; 5'/3'-nucleotidase: 5'-nucleotidase.
Nicotinamide D-ribonucleotide <=> NAD+. NAD+ + H2O <=> AMP + Nicotinamide D-ribonucleotide (R00103, EC 3.6.1.22). Catalysed by NAD+ diphosphatase: Palpr_1463.
Nicotinamide D-ribonucleotide <=> NAD+. ATP + Nicotinamide D-ribonucleotide <=> Diphosphate + NAD+ (R00137, EC 2.7.7.18). Catalysed by nicotinate-nucleotide adenylyltransferase: Palpr_0684.
Deoxycytidine <=> Deoxyuridine. Deoxycytidine + H2O <=> Deoxyuridine + Ammonia (R02485, EC 3.5.4.5). Catalysed by cytidine deaminase: Palpr_0986.
Deoxyuridine <=> dUMP. ATP + Deoxyuridine <=> ADP + dUMP (R02099, EC 2.7.1.21). Catalysed by thymidine kinase: Palpr_2354.
Deoxyuridine <=> dUMP. dUMP + H2O <=> Deoxyuridine + Orthophosphate (R02102, EC 3.1.3.5). Catalysed by 5'-nucleotidase: Palpr_1840; 5'/3'-nucleotidase: 5'-nucleotidase.
Deoxyuridine <=> Uracil. Deoxyuridine + Orthophosphate <=> Uracil + 2-Deoxy-D-ribose 1-phosphate (R02484, EC 2.4.2.3, 2.4.2.1). Catalysed by uridine phosphorylase: Palpr_0424; purine-nucleoside phosphorylase: Palpr_2188.
beta-D-Fructose 6-phosphate <=> alpha-D-Glucose 6-phosphate. alpha-D-Glucose 6-phosphate <=> beta-D-Fructose 6-phosphate (R02740, EC 5.3.1.9). Catalysed by glucose-6-phosphate isomerase: Palpr_3045.
2-Deoxy-D-ribose 5-phosphate <=> D-Glyceraldehyde 3-phosphate. 2-Deoxy-D-ribose 5-phosphate <=> D-Glyceraldehyde 3-phosphate + Acetaldehyde (R01066, EC 4.1.2.4). Catalysed by deoxyribose-phosphate aldolase: Palpr_2195.
3-Oxoacyl-[acyl-carrier protein] <=> (3R)-3-Hydroxyacyl-[acyl-carrier protein]. (3R)-3-Hydroxyacyl-[acyl-carrier protein] + NADP+ <=> 3-Oxoacyl-[acyl-carrier protein] + NADPH + H+ (R02767, EC 1.1.1.100). Catalysed by 3-oxoacyl-[acyl-carrier protein] reductase: Palpr_0380.
(3R)-3-Hydroxyacyl-[acyl-carrier protein] <=> trans-2,3-Dehydroacyl-[acyl-carrier protein]. (3R)-3-Hydroxyacyl-[acyl-carrier protein] <=> trans-2,3-Dehydroacyl-[acyl-carrier protein] + H2O (R10208, EC 4.2.1.59). Catalysed by UDP-3-O-[3-hydroxymyristoyl] N-acetylglucosamine deacetylase / 3-hydroxyacyl-[acyl-carrier-protein] dehydratase: Palpr_2426.
UDP-N-acetylmuramoyl-L-alanine <=> UDP-N-acetylmuramoyl-L-alanyl-D-glutamate. ATP + UDP-N-acetylmuramoyl-L-alanine + D-Glutamate <=> ADP + Orthophosphate + UDP-N-acetylmuramoyl-L-alanyl-D-glutamate (R02783, EC 6.3.2.9). Catalysed by UDP-N-acetylmuramoylalanine--D-glutamate ligase: Palpr_1501.
UDP-N-acetylmuramoyl-L-alanyl-gamma-D-glutamyl-L-lysine <=> UDPMurNAc(oyl-L-Ala-D-gamma-Glu-L-Lys-D-Ala-D-Ala). ATP + UDP-N-acetylmuramoyl-L-alanyl-gamma-D-glutamyl-L-lysine + D-Alanyl-D-alanine <=> ADP + Orthophosphate + UDPMurNAc(oyl-L-Ala-D-gamma-Glu-L-Lys-D-Ala-D-Ala) (R04573, EC 6.3.2.10). Catalysed by Alr-MurF fusion protein: Palpr_0535; UDP-N-acetylmuramoyl-tripeptide--D-alanyl-D-alanine ligase: Palpr_2622.
UDPMurNAc(oyl-L-Ala-D-gamma-Glu-L-Lys-D-Ala-D-Ala) <=> MurAc(oyl-L-Ala-D-gamma-Glu-L-Lys-D-Ala-D-Ala)-diphospho-undecaprenol. UDPMurNAc(oyl-L-Ala-D-gamma-Glu-L-Lys-D-Ala-D-Ala) + di-trans,poly-cis-Undecaprenyl phosphate <=> UMP + MurAc(oyl-L-Ala-D-gamma-Glu-L-Lys-D-Ala-D-Ala)-diphospho-undecaprenol (R05629, EC 2.7.8.13). Catalysed by phospho-N-acetylmuramoyl-pentapeptide-transferase: Palpr_1502.
MurAc(oyl-L-Ala-D-gamma-Glu-L-Lys-D-Ala-D-Ala)-diphospho-undecaprenol <=> Undecaprenyl-diphospho-N-acetylmuramoyl-(N-acetylglucosamine)-L-alanyl-gamma-D-glutamyl-L-lysyl-D-alanyl-D-alanine. MurAc(oyl-L-Ala-D-gamma-Glu-L-Lys-D-Ala-D-Ala)-diphospho-undecaprenol + UDP-N-acetyl-alpha-D-glucosamine <=> Undecaprenyl-diphospho-N-acetylmuramoyl-(N-acetylglucosamine)-L-alanyl-gamma-D-glutamyl-L-lysyl-D-alanyl-D-alanine + UDP (R05662, EC 2.4.1.227). Catalysed by UDP-N-acetylglucosamine--N-acetylmuramyl-(pentapeptide) pyrophosphoryl-undecaprenol N-acetylglucosamine transferase: Palpr_1499.
XTP <=> Xanthosine 5'-phosphate. XTP + H2O <=> Xanthosine 5'-phosphate + Diphosphate (R02720, EC 3.6.1.66). Catalysed by XTP/dITP diphosphohydrolase: Palpr_2364.
Pantetheine <=> Pantetheine 4'-phosphate. ATP + Pantetheine <=> ADP + Pantetheine 4'-phosphate (R02971, EC 2.7.1.33). Catalysed by type III pantothenate kinase: Palpr_1207.
UDP-N-acetylmuramoyl-L-alanine <=> UDP-N-acetylmuramate. ATP + UDP-N-acetylmuramate + L-Alanine <=> ADP + Orthophosphate + UDP-N-acetylmuramoyl-L-alanine (R03193, EC 6.3.2.8). Catalysed by UDP-N-acetylmuramate--alanine ligase: Palpr_1498, Palpr_2629.
3'-AMP <=> Adenosine. 3'-AMP + H2O <=> Adenosine + Orthophosphate (R01562, EC 3.1.3.6). Catalysed by 5'/3'-nucleotidase: 5'-nucleotidase.
3'-UMP <=> Uridine. 3'-UMP + H2O <=> Uridine + Orthophosphate (R01877, EC 3.1.3.6). Catalysed by 5'/3'-nucleotidase: 5'-nucleotidase.
Carbamate <=> Carbamoyl phosphate. ATP + Carbamate <=> ADP + Carbamoyl phosphate (R01395, EC 6.3.5.5). Catalysed by carbamoyl-phosphate synthase large subunit: Palpr_0512, Palpr_0951.
D-Allose 6-phosphate <=> D-Allulose 6-phosphate (R09030, EC 5.3.1.6). Catalysed by ribose 5-phosphate isomerase B: Palpr_2218.
L-Selenocysteine <=> L-Alanine + Hydrogen selenide. L-Selenocysteine + Reduced acceptor <=> Hydrogen selenide + L-Alanine + Acceptor (R03599, EC 4.4.1.16). Catalysed by cysteine desulfurase / selenocysteine lyase: Palpr_1247, Palpr_1597.
Glutaminyl-tRNA <=> L-Glutamine. ATP + L-Glutamine + tRNA(Gln) <=> AMP + Diphosphate + Glutaminyl-tRNA (R03652, EC 6.1.1.18). Catalysed by glutaminyl-tRNA synthetase: Palpr_2428.
Phylloquinone <=> Phylloquinol. Phylloquinone + NADH + H+ <=> Phylloquinol + NAD+ (R03816, EC 1.6.5.2). Catalysed by NAD(P)H dehydrogenase (quinone): Palpr_0766.
3'-CMP <=> Cytidine. 3'-CMP + H2O <=> Cytidine + Orthophosphate (R02370, EC 3.1.3.6). Catalysed by 5'/3'-nucleotidase: 5'-nucleotidase.
2-Aminoethylphosphonate <=> Phosphonoacetaldehyde. 2-Aminoethylphosphonate + Pyruvate <=> Phosphonoacetaldehyde + L-Alanine (R04152, EC 2.6.1.37). Catalysed by 2-aminoethylphosphonate-pyruvate transaminase: Palpr_0229.
Globoside <=> alpha-D-Galactosyl-(1->4)-beta-D-galactosyl-(1->4)-beta-D-glucosyl-(1<->1)-ceramide. alpha-D-Galactosyl-(1->4)-beta-D-galactosyl-(1->4)-beta-D-glucosyl-(1<->1)-ceramide + N-Acetyl-D-galactosamine <=> Globoside + H2O (R04184, EC 3.2.1.52). Catalysed by hexosaminidase: Palpr_1197.
alpha-D-Galactosyl-(1->4)-beta-D-galactosyl-(1->4)-beta-D-glucosyl-(1<->1)-ceramide <=> Lactosylceramide. alpha-D-Galactosyl-(1->4)-beta-D-galactosyl-(1->4)-beta-D-glucosyl-(1<->1)-ceramide + H2O <=> D-Galactose + Lactosylceramide (R03618, EC 3.2.1.22). Catalysed by alpha-galactosidase: Palpr_1626, Palpr_1630, Palpr_1815.
N-Acetyl-D-galactosaminyl-(N-acetylneuraminyl)-D-galactosyl-D-glucosylceramide <=> GM3. N-Acetyl-D-galactosaminyl-(N-acetylneuraminyl)-D-galactosyl-D-glucosylceramide + H2O <=> GM3 + N-Acetyl-D-galactosamine (R04586, EC 3.2.1.52). Catalysed by hexosaminidase: Palpr_1197.
L-Selenocystathionine <=> Selenohomocysteine. L-Selenocystathionine + H2O <=> Selenohomocysteine + Ammonia + Pyruvate (R04941, EC 4.4.1.13). Catalysed by cysteine-S-conjugate beta-lyase: Palpr_1351.
Selenohomocysteine <=> L-Selenomethionine. Selenohomocysteine + 5-Methyltetrahydropteroyltri-L-glutamate <=> L-Selenomethionine + Tetrahydropteroyltri-L-glutamate (R09365, EC 2.1.1.13). Catalysed by 5-methyltetrahydrofolate--homocysteine methyltransferase: Palpr_1747.
L-Selenomethionine <=> Selenomethionyl-tRNA(Met). ATP + L-Selenomethionine + tRNA(Met) <=> AMP + Diphosphate + Selenomethionyl-tRNA(Met) (R04773, EC 6.1.1.10). Catalysed by methionyl-tRNA synthetase: Palpr_1786.
D-Urobilinogen <=> Bilirubin beta-diglucuronide. Bilirubin beta-diglucuronide + 2 H2O + 3 Reduced acceptor <=> D-Urobilinogen + 2 D-Glucuronate + 3 Acceptor (R04979, EC 3.2.1.31). Catalysed by beta-glucuronidase: Palpr_1627.
GA2 <=> Lactosylceramide. GA2 + H2O <=> Lactosylceramide + N-Acetyl-D-galactosamine (R03492, EC 3.2.1.52). Catalysed by hexosaminidase: Palpr_1197.
Guanosine 3'-phosphate <=> Guanosine. Guanosine 3'-phosphate + H2O <=> Guanosine + Orthophosphate (R02148, EC 3.1.3.6). Catalysed by 5'/3'-nucleotidase: 5'-nucleotidase.
Cobalt-precorrin 3 <=> Cobalt-precorrin 4. Cobalt-precorrin 3 + S-Adenosyl-L-methionine <=> Cobalt-precorrin 4 + S-Adenosyl-L-homocysteine (R05809, EC 2.1.1.131). Catalysed by precorrin-3B C17-methyltransferase / cobalt-factor III methyltransferase: Palpr_2572.
L-Allothreonine <=> Glycine. L-Allothreonine <=> Glycine + Acetaldehyde (R06171, EC 4.1.2.48). Catalysed by threonine aldolase: Palpr_0590.
(R)-Lipoate <=> Lipoyl-AMP. ATP + (R)-Lipoate <=> Diphosphate + Lipoyl-AMP (R07770, EC 6.3.1.20). Catalysed by lipoate---protein ligase: Palpr_0456.
Linamarin <=> Acetone cyanohydrin. Linamarin + H2O <=> Acetone cyanohydrin + beta-D-Glucose (R10040, EC 3.2.1.21). Catalysed by beta-glucosidase: Palpr_0243, Palpr_0341, Palpr_1269, Palpr_1634, Palpr_1635, Palpr_2004, Palpr_2005, Palpr_2117, Palpr_2120, Palpr_2557, Palpr_2918.
(S)-2-Aminobutanoate <=> 2-Oxobutanoate. (S)-2-Aminobutanoate + 2-Oxoglutarate <=> 2-Oxobutanoate + L-Glutamate (R10991, EC 2.6.1.42). Catalysed by branched-chain amino acid aminotransferase: Palpr_1511.
(S)-2-Aminobutanoate <=> gamma-L-Glutamyl-L-2-aminobutyrate. ATP + L-Glutamate + (S)-2-Aminobutanoate <=> ADP + Orthophosphate + gamma-L-Glutamyl-L-2-aminobutyrate (R10993, EC 6.3.2.2). Catalysed by glutamate---cysteine ligase: Palpr_1808.
(R)-Lipoate <=> Enzyme N6-(lipoyl)lysine. ATP + (R)-Lipoate + [Lipoyl-carrier protein]-L-lysine <=> Protein N6-(lipoyl)lysine + AMP + Diphosphate (R11143, EC 6.3.1.20). Catalysed by lipoate---protein ligase: Palpr_0456.
H. pylori KDO2-lipid IVA <=> Stearoyl-KDO2-lipid IVA. Octadecanoyl-[acyl-carrier protein] + H. pylori KDO2-lipid IVA <=> Stearoyl-KDO2-lipid IVA + Acyl-carrier protein (R12193, EC 2.3.1.-). Catalysed by Kdo2-lipid IVA lauroyltransferase/acyltransferase: Palpr_0608.
(R)-Lipoate <=> Lipoylprotein. ATP + (R)-Lipoate + Glycine cleavage system H <=> Lipoylprotein + AMP + Diphosphate (R12433, EC 6.3.1.20). Catalysed by lipoate---protein ligase: Palpr_0456.
Dihydrolipoate <=> Dihydrolipoyl-AMP. ATP + Dihydrolipoate <=> Dihydrolipoyl-AMP + Diphosphate (R12434). Catalysed by lipoate---protein ligase: Palpr_0456.
Daidzin <=> Daidzein. Daidzin + H2O <=> Daidzein + beta-D-Glucose (R13051, EC 3.2.1.21). Catalysed by beta-glucosidase: Palpr_0243, Palpr_0341, Palpr_1269, Palpr_1634, Palpr_1635, Palpr_2004, Palpr_2005, Palpr_2117, Palpr_2120, Palpr_2557, Palpr_2918.
Acyl-[acyl-carrier protein] + Malonyl-[acyl-carrier protein] <=> 3-Oxoacyl-[acyl-carrier protein] + CO2 + Acyl-carrier protein (R02768, EC 2.3.1.179). Catalysed by 3-oxoacyl-[acyl-carrier-protein] synthase II: Palpr_2155.

## Other genes on the map
Palpr_2442: ATP synthase F0 subcomplex A subunit [K02108]
Palpr_2444: ATP synthase F0 subcomplex B subunit [K02109]
Palpr_2443: ATP synthase F0 subcomplex C subunit [K02110]
Palpr_2446: ATP synthase F1, alpha subunit [K02111; EC 7.1.2.2, 7.2.2.1]
Palpr_2439: ATP synthase F1, beta subunit [K02112; EC 7.1.2.2, 7.2.2.1]
Palpr_2445: ATP synthase F1, delta subunit [K02113]
Palpr_2440: ATPase, F1 complex, delta/epsilon subunit [K02114]
Palpr_2447: ATP synthase F1 subcomplex gamma subunit [K02115]
Palpr_2932: cytochrome c oxidase subunit I [K02274; EC 7.1.1.9]
Palpr_2935: cytochrome c oxidase subunit II [K02275; EC 7.1.1.9]
Palpr_2933: cytochrome c oxidase subunit III [K02276; EC 7.1.1.9]
Palpr_2934: caa(3)-type oxidase, subunit IV [K02277; EC 7.1.1.9]
Palpr_2280: RbsD or FucU transport [K02431; EC 5.1.3.29]
Palpr_2723: glucosamine/galactosamine-6-phosphate isomerase [K02564; EC 3.5.99.6]
Palpr_1948: O-antigen polymerase [K02847; EC 2.4.99.26]
Palpr_0364: glycosyl transferase family 9 [K02849; EC 2.4.99.25]
Palpr_1504: Peptidoglycan glycosyltransferase [K03587; EC 3.4.16.4]
Palpr_0160: monofunctional biosynthetic peptidoglycan transglycosylase [K03814; EC 2.4.99.28]
Palpr_0680: FAD-dependent pyridine nucleotide-disulfide oxidoreductase [K03885; EC 1.6.5.9]
Palpr_0605: Peptidoglycan glycosyltransferase [K05366; EC 2.4.99.28, 3.4.16.4]
Palpr_1238: Peptidoglycan glycosyltransferase [K05366; EC 2.4.99.28, 3.4.16.4]
Palpr_2060: peptidoglycan glycosyltransferase [K05515; EC 3.4.16.4]
Palpr_1665: D-alanyl-D-alaninecarboxypeptidase/D-alanyl-D-alanine-endopeptidase [K07259; EC 3.4.16.4, 3.4.21.-]

## Modules complete in this genome
Lysine biosynthesis, DAP aminotransferase pathway, aspartate => lysine (M00527)
Valine/isoleucine biosynthesis, pyruvate => valine / 2-oxobutanoate => isoleucine (M00019)
Serine biosynthesis, glycerate-3P => serine (M00020)
Cysteine biosynthesis, serine => cysteine (M00021)
Tryptophan biosynthesis, chorismate => tryptophan (M00023)
Histidine biosynthesis, PRPP => histidine (M00026)
Ornithine biosynthesis, glutamate => ornithine (M00028)
Adenine ribonucleotide biosynthesis, IMP => ADP,ATP (M00049)
Guanine ribonucleotide biosynthesis, IMP => GDP,GTP (M00050)
Pyrimidine ribonucleotide biosynthesis, UMP => UDP/UTP,CDP/CTP (M00052)
beta-Oxidation, acyl-CoA synthesis (M00086)
Citrate cycle, first carbon oxidation, oxaloacetate => 2-oxoglutarate (M00010)
Citrate cycle, second carbon oxidation, 2-oxoglutarate => oxaloacetate (M00011)
Glycolysis, core module involving three-carbon compounds (M00002)
Pentose phosphate pathway (Pentose phosphate cycle) (M00004)
PRPP biosynthesis, ribose-5P => PRPP (M00005)
Pentose phosphate pathway, oxidative phase, glucose-6P => ribulose-5P (M00006)
Glycolysis (Embden-Meyerhof pathway), glucose => pyruvate (M00001)
NAD biosynthesis, aspartate => quinolinate => NAD (M00115)
Pantothenate biosynthesis, valine/L-aspartate => pantothenate (M00119)
Pentose phosphate pathway, non-oxidative phase, fructose-6P => ribose-5P (M00007)
Citrate cycle (TCA cycle, Krebs cycle) (M00009)
Proline biosynthesis, glutamate => proline (M00015)
Coenzyme A biosynthesis, pantothenate => CoA (M00120)
Heme biosynthesis, plants and bacteria, glutamate => heme (M00121)
Cobalamin biosynthesis, cobyrinate a,c-diamide => cobalamin (M00122)
Lycopene biosynthesis, geranylgeranyl-PP => lycopene (M00097)
Isoleucine biosynthesis, pyruvate => 2-oxobutanoate (M00535)
Cytochrome c oxidase, prokaryotes (M00155)
Glycine cleavage system (M00621)
F-type ATPase, prokaryotes and chloroplasts (M00157)
Phosphate acetyltransferase-acetate kinase pathway, acetyl-CoA => acetate (M00579)
Leucine biosynthesis, 2-oxoisovalerate => 2-oxoisocaproate (M00432)
Fatty acid biosynthesis, elongation (M00083)
Pyruvate oxidation, pyruvate => acetyl-CoA (M00307)
Phosphatidylethanolamine (PE) biosynthesis, PA => PS => PE (M00093)
CAM (Crassulacean acid metabolism), light (M00169)
Nitrogen fixation, nitrogen => ammonia (M00175)
Glycogen degradation, glycogen => glucose-6P (M00855)
dTDP-L-Rha biosynthesis, Glc-1P => dTDP-L-Rha (M00793)
Lipoic acid biosynthesis, plants and bacteria, octanoyl-ACP => dihydrolipoyl-E2/H (M00881)
UDP-L-FucNAc biosynthesis, UDP-GlcNAc => UDP-L-FucNAc (M00923)
Proline degradation, proline => glutamate (M00970)
GDP-L-Fuc biosynthesis, GDP-Man => GDP-L-Fuc (M01016)
PreQ1 biosynthesis, GTP => 7-Aminomethyl-7-deazaguanine (M00988)
UDP-ManNAc3NAcA biosynthesis, UDP-GlcNAc => UDP-ManNAc3NAcA (M01035)
GDP-Man biosynthesis, Fru-6P => GDP-Man (M01000)

## Related pathways
Glycolysis / Gluconeogenesis; Citrate cycle (TCA cycle); Pentose phosphate pathway; Pentose and glucuronate interconversions; Fructose and mannose metabolism; Galactose metabolism; Ascorbate and aldarate metabolism; Fatty acid biosynthesis; Ubiquinone and other terpenoid-quinone biosynthesis; Oxidative phosphorylation; Arginine biosynthesis; Purine metabolism; Pyrimidine metabolism; Alanine, aspartate and glutamate metabolism; Glycine, serine and threonine metabolism; Monobactam biosynthesis; Cysteine and methionine metabolism; Valine, leucine and isoleucine degradation; Valine, leucine and isoleucine biosynthesis; Lysine biosynthesis; Arginine and proline metabolism; Carbapenem biosynthesis; Histidine metabolism; Tyrosine metabolism; Phenylalanine metabolism; Benzoate degradation; Phenylalanine, tyrosine and tryptophan biosynthesis; Novobiocin biosynthesis; beta-Alanine metabolism; Taurine and hypotaurine metabolism; Phosphonate and phosphinate metabolism; Selenocompound metabolism; Cyanoamino acid metabolism; D-Amino acid metabolism; Glutathione metabolism; Starch and sucrose metabolism; Other glycan degradation; Amino sugar and nucleotide sugar metabolism; Streptomycin biosynthesis; Polyketide sugar unit biosynthesis; Acarbose and validamycin biosynthesis; Lipopolysaccharide biosynthesis; O-Antigen nucleotide sugar biosynthesis; O-Antigen repeat unit biosynthesis; Exopolysaccharide biosynthesis; Peptidoglycan biosynthesis; Teichoic acid biosynthesis; Glycerolipid metabolism; Inositol phosphate metabolism; Glycerophospholipid metabolism; Sphingolipid metabolism; Pyruvate metabolism; Glyoxylate and dicarboxylate metabolism; Nitrotoluene degradation; Propanoate metabolism; Butanoate metabolism; C5-Branched dibasic acid metabolism; One carbon pool by folate; Methane metabolism; Carbon fixation by Calvin cycle; Other carbon fixation pathways; Thiamine metabolism; Riboflavin metabolism; Vitamin B6 metabolism; Nicotinate and nicotinamide metabolism; Pantothenate and CoA biosynthesis; Biotin metabolism; Lipoic acid metabolism; Folate biosynthesis; Porphyrin metabolism; Terpenoid backbone biosynthesis; Carotenoid biosynthesis; Nitrogen metabolism; Sulfur metabolism; Degradation of flavonoids; Biosynthesis of various plant secondary metabolites; Biosynthesis of siderophore group nonribosomal peptides
